Cardiolipin Biosynthesis CL(10:0/11:0/a-15:0/a-17:0) (SMP0176186)

Organism: Homo sapiens
Category: Metabolite Pathway / Metabolic

Reactions among these elements
1. Dihydroxyacetone phosphate + NADH => Glycerol 3-phosphate + NAD; enzyme: Glycerol-3-phosphate dehydrogenase [NAD(+)], cytoplasmic (GPD1)
2. Decanoyl-CoA + Glycerol 3-phosphate => Coenzyme A + LysoPA(10:0/0:0); enzyme: Glycerol-3-phosphate acyltransferase (GPAM), glycerol-3-phosphate acyltransferase

Proteins
Glycerol-3-phosphate dehydrogenase [NAD(+)], cytoplasmic (GPD1, P21695); 1-Acyl-sn-glycerol-3-phosphate acyltransferase epsilon (AGPAT5, Q9NUQ2); Phosphatidate cytidylyltransferase 2 (CDS2, O95674); CDP-diacylglycerol--glycerol-3-phosphate 3-phosphatidyltransferase, mitochondrial (PGS1, Q32NB8); Phosphatidylglycerophosphatase and protein-tyrosine phosphatase 1 (PTPMT1, Q8WUK0); Cardiolipin synthase (CRLS1, Q9UJA2); Glycerol-3-phosphate acyltransferase

Genes in the diagram
GPAM

Metabolites
CDP-DG(a-15:0/a-17:0); Coenzyme A; Cytidine monophosphate; Cytidine triphosphate; Decanoyl-CoA; Dihydroxyacetone phosphate; Glycerol 3-phosphate; Hydrogen Ion; LysoPA(10:0/0:0); NAD; NADH; PG(16:0/16:0); Phosphate; Pyrophosphate; Undecanoyl-CoA; Water

Summary
Cardiolipin (CL) is an important component of the inner mitochondrial membrane where it constitutes about 20% of the total lipid composition. It is essential for the optimal function of numerous enzymes that are involved in mitochondrial energy metabolism (Wikipedia). Cardiolipin biosynthesis occurs mainly in the mitochondria, but there also exists an alternative synthesis route for CDP-diacylglycerol that takes place in the endoplasmic reticulum. This second route may supplement this pathway. All membrane-localized enzymes are coloured dark green in the image. First, dihydroxyacetone phosphate (or glycerone phosphate) from glycolysis is used by the cytosolic enzyme glycerol-3-phosphate dehydrogenase [NAD(+)] to synthesize sn-glycerol 3-phosphate. Second, the mitochondrial outer membrane enzyme glycerol-3-phosphate acyltransferase esterifies an acyl-group to the sn-1 position of sn-glycerol 3-phosphate to form 1-acyl-sn-glycerol 3-phosphate (lysophosphatidic acid or LPA). Third, the enzyme 1-acyl-sn-glycerol-3-phosphate acyltransferase converts LPA into phosphatidic acid (PA or 1,2-diacyl-sn-glycerol 3-phosphate) by esterifying an acyl-group to the sn-2 position of the glycerol backbone. PA is then transferred to the inner mitochondrial membrane to continue cardiolipin synthesis. Fourth, magnesium-dependent phosphatidate cytidylyltransferase catalyzes the conversion of PA into CDP-diacylglycerol. Fifth, CDP-diacylglycerol--glycerol-3-phosphate 3-phosphatidyltransferase synthesizes phosphatidylglycerophosphate (PGP). Sixth, phosphatidylglycerophosphatase and protein-tyrosine phosphatase dephosphorylates PGP to form phosphatidylglycerol (PG). Last, cardiolipin synthase catalyzes the synthesis of cardiolipin by transferring a phosphatidyl group from a second CDP-diacylglycerol to PG. It requires a divalent metal cation cofactor.

References
PMID 16678169, PMID 21173190, PMID 22409430, PMID 18238778, PMID 16460752, PMID 24549054, PMID 7772607, PMID 14702039, PMID 17974005